Organism: Bos taurus
Category: Metabolic

## Description
A triglyceride (TG, triacylglycerol, TAG, or triacylglyceride) is an ester derived from glycerol and three fatty acids. Triglycerides are the main constituents of body fat in humans and other animals, as well as vegetable fat. They are also present in the blood to enable the bidirectional transference of adipose fat and blood glucose from the liver, and are a major component of human skin oils (Wikipedia). De novo biosynthesis of triglycerides is also known as the phosphatidic acid pathway, and it is mainly associated with the liver and adipose tissue. All membrane-localized enzymes are coloured dark green in the image. First, dihydroxyacetone phosphate (or glycerone phosphate) from glycolysis is used by the cytosolic enzyme glycerol-3-phosphate dehydrogenase [NAD(+)] to synthesize sn-glycerol 3-phosphate. Second, the mitochondrial outer membrane enzyme glycerol-3-phosphate acyltransferase esterifies an acyl-group to the sn-1 position of sn-glycerol 3-phosphate to form 1-acyl-sn-glycerol 3-phosphate (lysophosphatidic acid or LPA). The next three steps are localized to the endoplasmic reticulum membrane. The enzyme 1-acyl-sn-glycerol-3-phosphate acyltransferase converts LPA into phosphatidic acid (1,2-diacyl-sn-glycerol 3-phosphate) by esterifying an acyl-group to the sn-2 position of the glycerol backbone. Next, magnesium-dependent phosphatidate phosphatase catalyzes the conversion of phosphatidic acid into diacylglycerol. Last, the enzyme diacylglycerol O-acyltransferase synthesizes triacylglycerol from diacylglycerol and a fatty acyl-CoA.

## Steps
1. NADH + Dihydroxyacetone phosphate + Hydrogen Ion => NAD + Glycerol 3-phosphate; catalyst: Glycerol-3-phosphate dehydrogenase [NAD(+)], cytoplasmic (GPD1)
2. Stearoyl-CoA + Glycerol 3-phosphate => Coenzyme A + LPA(18:0/0:0); catalyst: Dihydroxyacetone phosphate acyltransferase (GNPAT)
3. Transport: LPA(18:0/0:0) [Mitochondrial Outer Membrane] => LPA(18:0/0:0) [Endoplasmic Reticulum Membrane]
4. Eicosapentaenoyl-CoA + LPA(18:0/0:0) => Coenzyme A + PA(18:0/20:5(5Z,8Z,11Z,14Z,17Z)); catalyst: 1-acyl-sn-glycerol-3-phosphate acyltransferase alpha (AGPAT1)
5. Water + PA(18:0/20:5(5Z,8Z,11Z,14Z,17Z)) => DG(18:0/20:5(5Z,8Z,11Z,14Z,17Z)/0:0) + Phosphate; catalyst: Lipin 1 (LPIN1)
6. DG(18:0/20:5(5Z,8Z,11Z,14Z,17Z)/0:0) + Docosadienoyl-CoA => Coenzyme A + TG(18:0/20:5(5Z,8Z,11Z,14Z,17Z)/22:2(13Z,16Z)); catalyst: Diacylglycerol O-acyltransferase 1 (DGAT1)

## Linked pathways
Glycolysis via Dihydroxyacetone phosphate

## Proteins
Glycerol-3-phosphate dehydrogenase [NAD(+)], cytoplasmic (GPD1, Q5EA88); Dihydroxyacetone phosphate acyltransferase (GNPAT, A4IF87); Lipin 1 (LPIN1, E1BPE8); Diacylglycerol O-acyltransferase 1 (DGAT1, Q8MK44); 1-acyl-sn-glycerol-3-phosphate acyltransferase alpha (AGPAT1, Q95JH2)

## Metabolites
Coenzyme A; DG(18:0/20:5(5Z,8Z,11Z,14Z,17Z)/0:0); Dihydroxyacetone phosphate; Docosadienoyl-CoA; Eicosapentaenoyl-CoA; Glycerol 3-phosphate; Hydrogen Ion; LPA(18:0/0:0); NAD; NADH; PA(18:0/20:5(5Z,8Z,11Z,14Z,17Z)); Phosphate; Stearoyl-CoA; TG(18:0/20:5(5Z,8Z,11Z,14Z,17Z)/22:2(13Z,16Z)); Water

Pathway: De Novo Triacylglycerol Biosynthesis TG(18:0/20:5(5Z,8Z,11Z,14Z,17Z)/22:2(13Z,16Z)) (SMP0074797, PW075813)